One subsystem of Bacteroides thetaiotaomicron VPI-5482 (cgj-tang/MAMBO_MCMC_run), a genome-scale metabolic model of Bacteroides thetaiotaomicron: 52 reactions and 47 genes.
The model file names no subsystems; reactions are grouped by the subsystem or pathway that their identifiers have in BiGG, VMH, KEGG or MetaCyc, so a group may be only a fragment of its pathway.

reaction | equation | compartment | EC | gene rule | PMID
3-oxoacyl-[acyl-carrier-protein] reductase (n-C4:0) | Acetoacetyl-ACP + H+ + NADPH ⇌ (3R)-3-Hydroxyacyl-[acyl-carrier protein] + NADP+ | cytosol | 1.1.1.100 | 6666666.58896.peg.2043 or 6666666.58896.peg.4021 or 6666666.58896.peg.1024 or 6666666.58896.peg.2546 | -
3-hydroxyacyl-[acyl-carrier-protein] dehydratase (n-C4:0) | (3R)-3-Hydroxyacyl-[acyl-carrier protein] → But-2-enoyl-[acyl-carrier protein] + H2O | cytosol | 4.2.1.59 | 6666666.58896.peg.4486 | -
enoyl-[acyl-carrier-protein] reductase (NADH) (n-C4:0) | But-2-enoyl-[acyl-carrier protein] + H+ + NADH → Butyryl-ACP (n-C4:0ACP) + NAD+ | cytosol | 1.3.1.9 | 6666666.58896.peg.4469 | -
3-oxoacyl-[acyl-carrier-protein] synthase (n-C6:0) | Butyryl-ACP (n-C4:0ACP) + H+ + Malonyl-[acyl-carrier protein] → 3-Oxohexanoyl-[acyl-carrier protein] + acyl carrier protein + CO2 | cytosol | 2.3.1.41 | (6666666.58896.peg.134 or 6666666.58896.peg.4088) and 6666666.58896.peg.3589 | -
3-oxoacyl-[acyl-carrier-protein] reductase (n-C6:0) | 3-Oxohexanoyl-[acyl-carrier protein] + H+ + NADPH ⇌ (R)-3-Hydroxyhexanoyl-[acyl-carrier protein] + NADP+ | cytosol | 1.1.1.100 | 6666666.58896.peg.2043 or 6666666.58896.peg.4021 or 6666666.58896.peg.1024 or 6666666.58896.peg.2546 | -
3-hydroxyacyl-[acyl-carrier-protein] dehydratase (n-C6:0) | (R)-3-Hydroxyhexanoyl-[acyl-carrier protein] → H2O + trans-Hex-2-enoyl-[acyl-carrier protein] | cytosol | 4.2.1.59 | 6666666.58896.peg.4486 | -
enoyl-[acyl-carrier-protein] reductase (NADH) (n-C6:0) | H+ + NADH + trans-Hex-2-enoyl-[acyl-carrier protein] → Hexanoyl-ACP (n-C6:0ACP) + NAD+ | cytosol | 1.3.1.9 | 6666666.58896.peg.4469 | -
3-oxoacyl-[acyl-carrier-protein] synthase (n-C8:0) | H+ + Hexanoyl-ACP (n-C6:0ACP) + Malonyl-[acyl-carrier protein] → 3-Oxooctanoyl-[acyl-carrier protein] + acyl carrier protein + CO2 | cytosol | 2.3.1.41 | (6666666.58896.peg.134 or 6666666.58896.peg.4088) and 6666666.58896.peg.3589 | -
3-oxoacyl-[acyl-carrier-protein] reductase (n-C8:0) | 3-Oxooctanoyl-[acyl-carrier protein] + H+ + NADPH ⇌ (R)-3-Hydroxyoctanoyl-[acyl-carrier protein] + NADP+ | cytosol | 1.1.1.100 | 6666666.58896.peg.2043 or 6666666.58896.peg.4021 or 6666666.58896.peg.1024 or 6666666.58896.peg.2546 | -
3-hydroxyacyl-[acyl-carrier-protein] dehydratase (n-C8:0) | (R)-3-Hydroxyoctanoyl-[acyl-carrier protein] → H2O + trans-Oct-2-enoyl-[acyl-carrier protein] | cytosol | 4.2.1.59 | 6666666.58896.peg.4486 | -
enoyl-[acyl-carrier-protein] reductase (NADH) (n-C8:0) | H+ + NADH + trans-Oct-2-enoyl-[acyl-carrier protein] → NAD+ + Octanoyl-ACP (n-C8:0ACP) | cytosol | 1.3.1.9 | 6666666.58896.peg.4469 | -
3-oxoacyl-[acyl-carrier-protein] synthase (n-C10:0) | H+ + Malonyl-[acyl-carrier protein] + Octanoyl-ACP (n-C8:0ACP) → 3-Oxodecanoyl-[acyl-carrier protein] + acyl carrier protein + CO2 | cytosol | 2.3.1.41 | (6666666.58896.peg.134 or 6666666.58896.peg.4088) and 6666666.58896.peg.3589 | -
3-oxoacyl-[acyl-carrier-protein] reductase (n-C10:0) | 3-Oxodecanoyl-[acyl-carrier protein] + H+ + NADPH ⇌ (R)-3-Hydroxydecanoyl-[acyl-carrier protein] + NADP+ | cytosol | 1.1.1.100 | 6666666.58896.peg.2043 or 6666666.58896.peg.4021 or 6666666.58896.peg.1024 or 6666666.58896.peg.2546 | -
3-hydroxyacyl-[acyl-carrier-protein] dehydratase (n-C10:0) | (R)-3-Hydroxydecanoyl-[acyl-carrier protein] → H2O + trans-Dec-2-enoyl-[acyl-carrier protein] | cytosol | 4.2.1.59 | 6666666.58896.peg.4486 | -
enoyl-[acyl-carrier-protein] reductase (NADH) (n-C10:0) | H+ + NADH + trans-Dec-2-enoyl-[acyl-carrier protein] → Decanoyl-ACP (n-C10:0ACP) + NAD+ | cytosol | 1.3.1.9 | 6666666.58896.peg.4469 | -
3-oxoacyl-[acyl-carrier-protein] synthase (n-C12:0) | Decanoyl-ACP (n-C10:0ACP) + H+ + Malonyl-[acyl-carrier protein] → 3-Oxododecanoyl-[acyl-carrier protein] + acyl carrier protein + CO2 | cytosol | 2.3.1.41 | (6666666.58896.peg.134 or 6666666.58896.peg.4088) and 6666666.58896.peg.3589 | -
3-oxoacyl-[acyl-carrier-protein] reductase (n-C12:0) | 3-Oxododecanoyl-[acyl-carrier protein] + H+ + NADPH ⇌ (R)-3-Hydroxydodecanoyl-[acyl-carrier protein] + NADP+ | cytosol | 1.1.1.100 | 6666666.58896.peg.2043 or 6666666.58896.peg.4021 or 6666666.58896.peg.1024 or 6666666.58896.peg.2546 | -
3-hydroxyacyl-[acyl-carrier-protein] dehydratase (n-C12:0) | (R)-3-Hydroxydodecanoyl-[acyl-carrier protein] → H2O + trans-Dodec-2-enoyl-[acyl-carrier protein] | cytosol | 4.2.1.59 | 6666666.58896.peg.4486 | -
enoyl-[acyl-carrier-protein] reductase (NADH) (n-C12:0) | H+ + NADH + trans-Dodec-2-enoyl-[acyl-carrier protein] → Dodecanoyl-ACP (n-C12:0ACP) + NAD+ | cytosol | 1.3.1.9 | 6666666.58896.peg.4469 | -
3-oxoacyl-[acyl-carrier-protein] synthase (n-C14:0) | Dodecanoyl-ACP (n-C12:0ACP) + H+ + Malonyl-[acyl-carrier protein] → 3-Oxotetradecanoyl-[acyl-carrier protein] + acyl carrier protein + CO2 | cytosol | 2.3.1.41 | (6666666.58896.peg.134 or 6666666.58896.peg.4088) and 6666666.58896.peg.3589 | -
3-oxoacyl-[acyl-carrier-protein] reductase (n-C14:0) | 3-Oxotetradecanoyl-[acyl-carrier protein] + H+ + NADPH ⇌ (R)-3-Hydroxytetradecanoyl-[acyl-carrier protein] + NADP+ | cytosol | 1.1.1.100 | 6666666.58896.peg.2043 or 6666666.58896.peg.4021 or 6666666.58896.peg.1024 or 6666666.58896.peg.2546 | -
3-hydroxyacyl-[acyl-carrier-protein] dehydratase (n-C14:0) | (R)-3-Hydroxytetradecanoyl-[acyl-carrier protein] → H2O + trans-Tetradec-2-enoyl-[acyl-carrier protein] | cytosol | 4.2.1.59 | 6666666.58896.peg.4486 | -
enoyl-[acyl-carrier-protein] reductase (NADH) (n-C14:0) | H+ + NADH + trans-Tetradec-2-enoyl-[acyl-carrier protein] → Myristoyl-ACP (n-C14:0ACP) + NAD+ | cytosol | 1.3.1.9 | 6666666.58896.peg.4469 | -
3-oxoacyl-[acyl-carrier-protein] synthase (n-C16:0) | H+ + Malonyl-[acyl-carrier protein] + Myristoyl-ACP (n-C14:0ACP) → 3-Oxohexadecanoyl-[acyl-carrier protein] + acyl carrier protein + CO2 | cytosol | 2.3.1.41 | (6666666.58896.peg.134 or 6666666.58896.peg.4088) and 6666666.58896.peg.3589 | -
3-oxoacyl-[acyl-carrier-protein] reductase (n-C16:0) | 3-Oxohexadecanoyl-[acyl-carrier protein] + H+ + NADPH ⇌ R-3-hydroxypalmitoyl-[acyl-carrier protein] + NADP+ | cytosol | 1.1.1.100 | 6666666.58896.peg.2043 or 6666666.58896.peg.4021 or 6666666.58896.peg.1024 or 6666666.58896.peg.2546 | -
3-hydroxyacyl-[acyl-carrier-protein] dehydratase (n-C16:0) | R-3-hydroxypalmitoyl-[acyl-carrier protein] → H2O + trans-Hexadec-2-enoyl-[acyl-carrier protein] | cytosol | 4.2.1.59 | 6666666.58896.peg.4486 | -
enoyl-[acyl-carrier-protein] reductase (NADH) (n-C16:0) | H+ + NADH + trans-Hexadec-2-enoyl-[acyl-carrier protein] → NAD+ + Palmitoyl-ACP (n-C16:0ACP) | cytosol | 1.3.1.9 | 6666666.58896.peg.4469 | -
3-oxoacyl-[acyl-carrier-protein] synthase (n-C18:0) | H+ + Malonyl-[acyl-carrier protein] + Palmitoyl-ACP (n-C16:0ACP) → 3-Oxooctadecanoyl-[acyl-carrier protein] + acyl carrier protein + CO2 | cytosol | 2.3.1.41 | (6666666.58896.peg.134 or 6666666.58896.peg.4088) and 6666666.58896.peg.3589 | -
3-oxoacyl-[acyl-carrier-protein] reductase (n-C18:0) | 3-Oxooctadecanoyl-[acyl-carrier protein] + H+ + NADPH ⇌ (R)-3-Hydroxyoctadecanoyl-[acyl-carrier protein] + NADP+ | cytosol | 1.1.1.100 | 6666666.58896.peg.2043 or 6666666.58896.peg.4021 or 6666666.58896.peg.1024 or 6666666.58896.peg.2546 | -
3-hydroxyacyl-[acyl-carrier-protein] dehydratase (n-C18:0) | (R)-3-Hydroxyoctadecanoyl-[acyl-carrier protein] → H2O + trans-octadec-2-enoyl-[acyl-carrier protein] | cytosol | 4.2.1.59 | 6666666.58896.peg.4486 | -
enoyl-[acyl-carrier-protein] reductase (NADH) (n-C18:0) | H+ + NADH + trans-octadec-2-enoyl-[acyl-carrier protein] → NAD+ + Octadecanoyl-ACP (n-C18:0ACP) | cytosol | 1.3.1.9 | 6666666.58896.peg.4469 | -
acyl-[acyl-carrier-protein] synthetase  (n-C12:0) | acyl carrier protein + ATP + laurate → AMP + Dodecanoyl-ACP (n-C12:0ACP) + Diphosphate | cytosol | 6.2.1.20 | - | -
glucosamine-1-phosphate N-acetyltransferase | Acetyl-CoA + D-Glucosamine 1-phosphate → N-Acetyl-D-glucosamine 1-phosphate + CoA + H+ | cytosol | 2.3.1.157 | 6666666.58896.peg.547 | -
UDP-N-acetylglucosamine diphosphorylase | N-Acetyl-D-glucosamine 1-phosphate + H+ + UTP → Diphosphate + UDP-N-acetyl-alpha-D-glucosamine(2-) | cytosol | 2.7.7.23 | 6666666.58896.peg.547 | -
UDP-N-acetylglucosamine:undecaprenylphosphate N-acetylglucosamine -1-phosphate transferase | UDP-N-acetyl-alpha-D-glucosamine(2-) + Undecaprenyl phosphate → UMP + Undecaprenyl diphospho N-acetyl-glucosamine | cytosol | 2.7.8.33 | 6666666.58896.peg.62 or 6666666.58896.peg.417 or 6666666.58896.peg.3084 or 6666666.58896.peg.1426 | -
UDP-N-acetylglucosamine 2-epimerase | UDP-N-acetyl-alpha-D-glucosamine(2-) ⇌ UDP-N-acetyl-D-mannosamine | cytosol | 5.1.3.14 | 6666666.58896.peg.405 or 6666666.58896.peg.3142 or 6666666.58896.peg.630 or 6666666.58896.peg.1280 or 6666666.58896.peg.1279 | -
UDP-N-acetylglucosamine-N-acetylmuramyl-(pentapeptide)pyrophosphoryl-undecaprenol N-acetylglucosamine transferase | UDP-N-acetyl-alpha-D-glucosamine(2-) + Undecaprenyl-diphospho-N-acetylmuramoyl-L-alanyl-D-glutamyl-meso-2,6-diaminopimeloyl-D-alanyl-D-alanine → H+ + Undecaprenyl-diphospho-N-acetylmuramoyl-(N-acetylglucosamine)-L-ala-D-glu-meso-2,6-diaminopimeloyl-D-ala-D-ala + UDP | cytosol | 2.4.1.227 | 6666666.58896.peg.3685 | -
glucose-1-phosphate thymidylyltransferase | dTTP + D-Glucose 1-phosphate + H+ → dTDP-glucose(2-) + Diphosphate | cytosol | 2.7.7.24 | 6666666.58896.peg.485 or 6666666.58896.peg.2161 | -
dTDPglucose 4,6-dehydratase | dTDP-glucose(2-) → dTDP-4-dehydro-6-deoxy-alpha-D-glucose(2-) + H2O | cytosol | 4.2.1.46 | 6666666.58896.peg.3076 or 6666666.58896.peg.1113 or 6666666.58896.peg.2160 or 6666666.58896.peg.1437 or 6666666.58896.peg.488 | -
dTDP-4-dehydrorhamnose 3,5-epimerase | dTDP-4-dehydro-6-deoxy-alpha-D-glucose(2-) → dTDP-4-dehydro-6-deoxy-L-mannose(2-) | cytosol | 5.1.3.13 | 6666666.58896.peg.875 or 6666666.58896.peg.486 or 6666666.58896.peg.1436 or 6666666.58896.peg.1425 | -
glutamine-fructose-6-phosphate transaminase | D-Fructose 6-phosphate + L-glutamine → D-Glucosamine 6-phosphate + L-glutamate(1-) | cytosol | 2.6.1.16 | 6666666.58896.peg.582 | -
phosphoglucosamine mutase | D-Glucosamine 1-phosphate ⇌ D-Glucosamine 6-phosphate | cytosol | 5.4.2.10 | 6666666.58896.peg.4207 | -
glutamate racemase | D-Glutamate ⇌ L-glutamate(1-) | cytosol | 5.1.1.3 | 6666666.58896.peg.3969 | -
mannose-1-phosphate guanylyltransferase (GDP) | GDP + H+ + D-Mannose 1-phosphate → GDP-alpha-D-mannose(2-) + phosphate | cytosol | 2.7.7.22 | 6666666.58896.peg.639 or 6666666.58896.peg.640 or 6666666.58896.peg.2972 or 6666666.58896.peg.586 | -
myo-inositol 1-phosphatase | H2O + 1D-myo-inositol 1-phosphate(2-) → myo-inositol + phosphate | cytosol | 3.1.3.25 | 6666666.58896.peg.2992 | -
UDP-N-acetylenolpyruvoylglucosamine reductase | H+ + NADPH + UDP-N-acetyl-3-O-(1-carboxyvinyl)-D-glucosamine → NADP+ + UDP-N-acetylmuramate | cytosol | 1.1.1.158 | 6666666.58896.peg.1455 | -
UDP-N-acetylmuramoyl-L-alanine synthetase | L-alanine + ATP + UDP-N-acetylmuramate → ADP + H+ + phosphate + UDP-N-acetylmuramoyl-L-alanine | cytosol | 6.3.2.8 | 6666666.58896.peg.3684 | -
UDP-N-acetylmuramoyl-L-alanyl-D-glutamate synthetase | ATP + D-Glutamate + UDP-N-acetylmuramoyl-L-alanine → ADP + H+ + phosphate + UDP-N-acetylmuramoyl-L-alanyl-D-glutamate | cytosol | 6.3.2.9 | 6666666.58896.peg.3687 | -
UDP-N-acetylmuramoyl-L-alanyl-D-glutamyl-meso-2,6-diaminopimelate synthetase | meso-2,6-Diaminoheptanedioate + ATP + UDP-N-acetylmuramoyl-L-alanyl-D-glutamate → ADP + H+ + phosphate + UDP-N-acetylmuramoyl-L-alanyl-D-gamma-glutamyl-meso-2,6-diaminopimelate | cytosol | 6.3.2.13 | 6666666.58896.peg.3690 | -
UDP-N-acetylmuramoyl-L-alanyl-D-glutamyl-meso-2,6-diaminopimeloyl-D-alanyl-D-alanine synthetase | D-Alanyl-D-alanine + ATP + UDP-N-acetylmuramoyl-L-alanyl-D-gamma-glutamyl-meso-2,6-diaminopimelate → ADP + H+ + phosphate + UDP-N-acetylmuramoyl-L-alanyl-D-glutamyl-meso-2,6-diaminopimeloyl-D-alanyl-D-alanine | cytosol | 6.3.2.15 | 6666666.58896.peg.3889 or 6666666.58896.peg.4370 | -
phospho-N-acetylmuramoyl-pentapeptide-transferase (meso-2,6-diaminopimelate) | Undecaprenyl phosphate + UDP-N-acetylmuramoyl-L-alanyl-D-glutamyl-meso-2,6-diaminopimeloyl-D-alanyl-D-alanine → Undecaprenyl-diphospho-N-acetylmuramoyl-L-alanyl-D-glutamyl-meso-2,6-diaminopimeloyl-D-alanyl-D-alanine + UMP | cytosol | 2.7.8.13 | 6666666.58896.peg.3689 | -
undecaprenyl-diphosphatase | H2O + Undecaprenyl diphosphate → H+ + phosphate + Undecaprenyl phosphate | cytosol | 3.6.1.27 | 6666666.58896.peg.3434 | -

Genes: 6666666.58896.peg.4486, 6666666.58896.peg.2043, 6666666.58896.peg.4021, 6666666.58896.peg.1024, 6666666.58896.peg.2546, 6666666.58896.peg.134, 6666666.58896.peg.4088, 6666666.58896.peg.3589, 6666666.58896.peg.62, 6666666.58896.peg.417, 6666666.58896.peg.3084, 6666666.58896.peg.1426, 6666666.58896.peg.4469, 6666666.58896.peg.547, 6666666.58896.peg.485, 6666666.58896.peg.2161, 6666666.58896.peg.582, 6666666.58896.peg.3969, 6666666.58896.peg.639, 6666666.58896.peg.640, 6666666.58896.peg.2972, 6666666.58896.peg.586, 6666666.58896.peg.2992, 6666666.58896.peg.3689, 6666666.58896.peg.4207, 6666666.58896.peg.875, 6666666.58896.peg.486, 6666666.58896.peg.1436, 6666666.58896.peg.1425, 6666666.58896.peg.3076, 6666666.58896.peg.1113, 6666666.58896.peg.2160, 6666666.58896.peg.1437, 6666666.58896.peg.488, 6666666.58896.peg.3690, 6666666.58896.peg.405, 6666666.58896.peg.3142, 6666666.58896.peg.630, 6666666.58896.peg.1280, 6666666.58896.peg.1279, 6666666.58896.peg.3685, 6666666.58896.peg.3687, 6666666.58896.peg.3684, 6666666.58896.peg.1455, 6666666.58896.peg.3434, 6666666.58896.peg.3889, 6666666.58896.peg.4370

Subsystem: Cell Envelope Biosynthesis